AGORA2 Lactobacillus iners 7 1 47FAA: Pyruvate metabolism
Organism: Lactobacillus iners 7 1 47FAA
8 reactions and 10 genes.
Reactions are grouped by the subsystem they have in other AGORA2 strains.

reaction | equation | compartment | EC | gene rule | PMID
ACALD: acetaldehyde dehydrogenase (acetylating) | Acetaldehyde + Coenzyme A + Nicotinamide adenine dinucleotide <-> Acetyl-CoA + proton + Nicotinamide adenine dinucleotide - reduced | cytoplasm | 1.2.1.10 | HMPREF1027_RS05385 or HMPREF1027_RS05385 | -
PTAr: phosphotransacetylase | Acetyl-CoA + hydrogenphosphate <-> Acetyl phosphate + Coenzyme A | cytoplasm | 2.3.1.8 | HMPREF1027_RS05325 | -
ACKr: acetate kinase | Acetate + ATP <-> Acetyl phosphate + ADP | cytoplasm | 2.7.2.1 | HMPREF1027_RS05175 or HMPREF1027_RS05380 | -
ALCD19: alcohol dehydrogenase (glycerol) | D-Glyceraldehyde + proton + Nicotinamide adenine dinucleotide - reduced <-> Glycerol + Nicotinamide adenine dinucleotide | cytoplasm | 1.1.1.1 | HMPREF1027_RS05385 | -
ALCDPPAL: alcohol dehydrogenase Propanal | proton + Nicotinamide adenine dinucleotide - reduced + Propanal <-> Nicotinamide adenine dinucleotide + 1-Propanol | cytoplasm | - | HMPREF1027_RS05385 | -
DHAPT: Dihydroxyacetone phosphotransferase | glycerone + Phosphoenolpyruvate -> Dihydroxyacetone phosphate + Pyruvate | cytoplasm | 2.7.1.121 | HMPREF1027_RS04275 or HMPREF1027_RS04275 or HMPREF1027_RS04270 or HMPREF1027_RS04265 or HMPREF1027_RS04410 | -
L_LACD2: L-Lactate dehydrogenase (ubiquinone) | L-lactate + Ubiquinone-8 -> Pyruvate + Ubiquinol-8 | cytoplasm | 1.1.2.3 | HMPREF1027_RS02065 or HMPREF1027_RS02560 | -
L_LACD3: L-Lactate dehydrogenase (menaquinone) | L-lactate + Menaquinone 8 -> Menaquinol 8 + Pyruvate | cytoplasm | 1.1.2.3 | HMPREF1027_RS02065 or HMPREF1027_RS02560 | -

Genes: HMPREF1027_RS05385, HMPREF1027_RS05175, HMPREF1027_RS05380, HMPREF1027_RS04275, HMPREF1027_RS04270, HMPREF1027_RS04265, HMPREF1027_RS04410, HMPREF1027_RS02065, HMPREF1027_RS02560, HMPREF1027_RS05325